Tetrahydrobiopterin metabolism in Salmonella enterica subsp enterica serovar Agona str 21 H 10
Subsystem of AGORA2 Salmonella enterica subsp enterica serovar Agona str 21 H 10, a genome-scale metabolic model of Salmonella enterica subsp enterica serovar Agona str 21 H 10, version 2.01. It holds 3 reactions and 2 genes.

1. 6, 7-Dihydropteridine Reductase, EC 1.5.1.34
   6,7-dihydrobiopterin + H+ + NADH → NAD+ + 5,6,7,8-tetrahydrobiopterin  (cytosol)
   Genes: SA21_RS16715
   MetaNetX MNXR97436

2. GTP Cyclohydrolase I, EC 3.5.4.16
   GTP + H2O → 7,8-dihydroneopterin 3-triphosphate(4-) + Formate + H+  (cytosol)
   Genes: 1265650.3.3145_1.peg
   Rhea 17476; KEGG R00424; MetaNetX MNXR100453

3. NADPH:6, 7-Dihydropteridine Oxidoreductase Ec:1.5.1.34
   6,7-dihydrobiopterin + H+ + NADPH → NADP+ + 5,6,7,8-tetrahydrobiopterin  (cytosol)
   Genes: SA21_RS16715
   MetaNetX MNXR105334

Genes: SA21_RS16715, 1265650.3.3145_1.peg